AGORA 1.03 Streptococcus intermedius JTH08: Glycine, serine, alanine, and threonine metabolism
Organism: Streptococcus intermedius JTH08
11 reactions and 12 genes.

1. aspartate kinase, irreversible
   L-aspartate(1-) + ATP -> 4-Phospho-L-aspartate + ADP  (cytosol)
   Genes: 591365.3.peg.293

2. aspartate-semialdehyde dehydrogenase, EC 1.2.1.11
   L-Aspartate 4-semialdehyde + NADP+ + phosphate <-> 4-Phospho-L-aspartate + H+ + NADPH  (cytosol)
   Genes: 591365.3.peg.1077

3. choline dehydrogenase, EC 1.1.1, 1.1.1.1
   Choline + NAD+ -> betaine aldehyde + H+ + NADH  (cytosol)
   Genes: g.27005.CDS.178 or g.27005.CDS.1497 or g.27005.CDS.625 or g.27005.CDS.304

4. glycine cleavage complex, EC 2.1.2.10
   S-Aminomethyldihydrolipoylprotein + 5,6,7,8-Tetrahydrofolate -> Dihydrolipolprotein + 5,10-Methylenetetrahydrofolate + Ammonium  (cytosol)
   Genes: g.27005.CDS.292

5. Glycine Hydroxymethyltransferase, Reversible, EC 2.1.2.1
   L-serine + 5,6,7,8-Tetrahydrofolate <-> Glycine + H2O + 5,10-Methylenetetrahydrofolate  (cytosol)
   Genes: 591365.3.peg.955

6. homoserine dehydrogenase (NADH)
   L-homoserine + NAD+ <-> L-Aspartate 4-semialdehyde + H+ + NADH  (cytosol)
   Genes: 591365.3.peg.1046

7. homoserine dehydrogenase (NADPH), EC 1.1.1.3
   L-homoserine + NADP+ <-> L-Aspartate 4-semialdehyde + H+ + NADPH  (cytosol)
   Genes: 591365.3.peg.1046

8. homoserine kinase, EC 2.7.1.39
   ATP + L-homoserine -> ADP + H+ + O-phosphonato-L-homoserine(2-)  (cytosol)
   Genes: 591365.3.peg.1045

9. Threonine Synthase, EC 4.2.3.1
   H2O + O-phosphonato-L-homoserine(2-) -> phosphate + L-threonine  (cytosol)
   Genes: 591365.3.peg.90

10. L-Threonine Deaminase, EC 4.3.1.19
   L-threonine -> 2-Oxobutanoate + Ammonium  (cytosol)

11. Phosphoserine Phosphatase (L-Serine), EC 3.1.3.3
   H2O + O-Phospho-L-serine -> phosphate + L-serine  (cytosol)
   Genes: 591365.3.peg.1103

Genes: 591365.3.peg.1077, 591365.3.peg.293, g.27005.CDS.178, g.27005.CDS.1497, g.27005.CDS.625, g.27005.CDS.304, g.27005.CDS.292, 591365.3.peg.955, 591365.3.peg.1046, 591365.3.peg.1045, 591365.3.peg.1103, 591365.3.peg.90